P3_C5 (Mvgnu/glyclact): Selenoamino acid metabolism
Organism: an organism or community that the file does not name
4 reactions and 1 gene.
The model file names no subsystems; reactions are grouped by the subsystem or pathway that their identifiers have in BiGG, VMH, KEGG or MetaCyc, so a group may be only a fragment of its pathway.

1. Selenate adenylyltransferase (SELADT), EC 2.7.7.4
   ATP + H+ + Selenate -> Adenylylselenate + Diphosphate  (cytosol)
   MetaNetX MNXR104310

2. Adenylyl-selenate kinase (ADSELK), EC 2.7.1.25
   Adenylylselenate + ATP -> 3'-Phosphoadenylylselenate + ADP + H+  (cytosol)
   MetaNetX MNXR95491

3. O3-Acetyl-L-serine acetate-lyase (adding hydrogen sulfide), cytosol (ACSERL), EC 2.5.1.47
   O-Acetyl-L-serine + Selenide -> Acetate + Selenocysteine  (cytosol)
   KEGG R03601; MetaNetX MNXR95414

4. Selenocysteine lyase (nadph) (SELCYSLY3)
   Nicotinamide adenine dinucleotide phosphate - reduced + Selenocysteine -> L-Alanine + Nicotinamide adenine dinucleotide phosphate + Selenide  (cytosol)
   Genes: BDJHCADA_00810
   MetaNetX MNXR104313